Transport [c, v] in Saccharomyces cerevisiae S288C
Subsystem of The Consensus Genome-Scale Metabolic Model of Yeast (hongzhonglu/digital_cell_course), a genome-scale metabolic model of Saccharomyces cerevisiae S288C. It holds 43 reactions and 14 genes.

1. glycogen vacuolar 'transport' via autophagy
   glycogen [cytoplasm] -> glycogen [vacuole]
   Evidence: PMID 11486014

2. L-arganine transport
   H+ [vacuole] + L-arginine [cytoplasm] -> H+ [cytoplasm] + L-arginine [vacuole]
   Genes: YPQ1 or VBA2
   Evidence: PMID 15572352

3. L-aspartate transport
   H+ [vacuole] + L-asparagine [vacuole] -> H+ [cytoplasm] + L-asparagine [cytoplasm]
   Genes: AVT3 or AVT4
   Evidence: PMID 11274162

4. L-aspartate transport
   H+ [vacuole] + L-aspartate [vacuole] -> H+ [cytoplasm] + L-aspartate [cytoplasm]
   Genes: AVT6
   Evidence: PMID 11274162

5. L-glutamate transport
   H+ [vacuole] + L-glutamate [vacuole] -> H+ [cytoplasm] + L-glutamate [cytoplasm]
   Genes: AVT6
   Evidence: PMID 11274162

6. L-glutamine transport
   H+ [vacuole] + L-glutamine [vacuole] -> H+ [cytoplasm] + L-glutamine [cytoplasm]
   Genes: AVT3 or AVT4
   Evidence: PMID 11274162

7. L-histidine transport, vacuolar
   H+ [vacuole] + L-histidine [cytoplasm] -> H+ [cytoplasm] + L-histidine [vacuole]
   Genes: YPQ1 or VBA2 or VBA3 or VBA1
   Evidence: PMID 15572352

8. L-isoleucine transport
   L-isoleucine [vacuole] <-> L-isoleucine [cytoplasm]
   Genes: ATG22
   Evidence: PMID 17021250

9. L-isoleucine transport
   H+ [vacuole] + L-isoleucine [vacuole] -> H+ [cytoplasm] + L-isoleucine [cytoplasm]
   Genes: AVT3 or AVT4
   Evidence: PMID 11274162

10. L-leucine transport, vacuoluar
   L-leucine [vacuole] <-> L-leucine [cytoplasm]
   Genes: ATG22
   Evidence: PMID 17021250

11. L-leucine transport, vacuoluar
   H+ [vacuole] + L-leucine [vacuole] -> H+ [cytoplasm] + L-leucine [cytoplasm]
   Genes: AVT3 or AVT4
   Evidence: PMID 11274162

12. L-lysine transport
   H+ [vacuole] + L-lysine [cytoplasm] -> H+ [cytoplasm] + L-lysine [vacuole]
   Genes: YPQ1 or VBA2 or VBA3 or VBA1
   Evidence: PMID 15572352

13. putrescine transport
   H+ [vacuole] + putrescine [cytoplasm] <-> H+ [cytoplasm] + putrescine [vacuole]
   Genes: TPO1 or TPO4
   Evidence: PMID 11171066

14. spermidine transport
   H+ [vacuole] + spermidine [cytoplasm] <-> H+ [cytoplasm] + spermidine [vacuole]
   Genes: TPO1 or TPO4
   Evidence: PMID 11171066

15. spermine transport
   H+ [vacuole] + spermine [cytoplasm] <-> H+ [cytoplasm] + spermine [vacuole]
   Genes: TPO2 or TPO1 or TPO4 or TPO3
   Evidence: PMID 11171066

16. glucose transport, vacuolar
   D-glucose [cytoplasm] <-> D-glucose [vacuole]
   Genes: VVS1

17. H+ diffusion
   H+ [cytoplasm] <-> H+ [vacuole]

18. trehalose vacuolar transport
   trehalose [cytoplasm] <-> trehalose [vacuole]

19. water diffusion
   H2O [cytoplasm] <-> H2O [vacuole]

20. Probable metabolite transport protein YBR241C
   D-fructose [cytoplasm] <-> D-fructose [vacuole]
   Genes: VVS1
   Note: added after new annotation (PR #142)

21. Probable metabolite transport protein YBR241C
   D-galactose [cytoplasm] <-> D-galactose [vacuole]
   Genes: VVS1
   Note: added after new annotation (PR #142)

22. L-alanyl-L-glutamate transport in via proton symport
   H+ [cytoplasm] + Ala-Glu [cytoplasm] <-> H+ [vacuole] + Ala-Glu [vacuole]
   Note: added after the Biolog update (PR #149); rhea:35131;Ala-Glu_N Source

23. Ala-Thr transport via proton symport
   H+ [cytoplasm] + Ala-Thr [cytoplasm] <-> H+ [vacuole] + Ala-Thr [vacuole]
   Note: added after the Biolog update (PR #149); Ala-Thr_N Source

24. Gly-Met transport via proton symport
   H+ [cytoplasm] + Gly-Met [cytoplasm] <-> H+ [vacuole] + Gly-Met [vacuole]
   Note: added after the Biolog update (PR #149); seed:rxn12552;Gly-Met_N Source

25. Gly-Gln transport via proton symport
   H+ [cytoplasm] + Gly-Gln [cytoplasm] <-> H+ [vacuole] + Gly-Gln [vacuole]
   Note: added after the Biolog update (PR #149); seed:rxn12555;Gly-Gln_N Source

26. Ala-Gln transport via proton symport
   H+ [cytoplasm] + Ala-Gln [cytoplasm] <-> H+ [vacuole] + Ala-Gln [vacuole]
   Note: added after the Biolog update (PR #149); seed:rxn12568;Ala-Gln_N Source

27. Ala-His transport via proton symport
   H+ [cytoplasm] + Ala-His [cytoplasm] <-> H+ [vacuole] + Ala-His [vacuole]
   Note: added after the Biolog update (PR #149); seed:rxn12594;Ala-His_N Source

28. ala-L-asp-L transport via proton symport
   H+ [cytoplasm] + Ala-Asp [cytoplasm] <-> H+ [vacuole] + Ala-Asp [vacuole]
   Note: added after the Biolog update (PR #149); seed:rxn12628;Ala-Asp_N Source

29. Gly-Glu transport via proton symport (cytosol to vacuole)
   H+ [cytoplasm] + Gly-Glu [cytoplasm] <-> H+ [vacuole] + Gly-Glu [vacuole]
   Note: added after the Biolog update (PR #149); Gly-Glu_N Source

30. L-methionine transport, vacuoluar
   L-methionine [cytoplasm] <-> L-methionine [vacuole]
   Note: added after the Biolog update (PR #149); L-methionine_N Source

31. L-threonine transport, vacuoluar
   L-threonine [cytoplasm] <-> L-threonine [vacuole]
   Note: added after the Biolog update (PR #149); L-threonine_N Source

32. Met-Ala transport via proton symport (cytosol to vacuole)
   H+ [cytoplasm] + Met-Ala [cytoplasm] <-> H+ [vacuole] + Met-Ala [vacuole]
   Note: added after the Biolog update (PR #149); Met-Ala_N Source

33. Ala-Leu transport via proton symport (cytosol to vacuole)
   H+ [cytoplasm] + Ala-Leu [cytoplasm] <-> H+ [vacuole] + Ala-Leu [vacuole]
   Note: added after the Biolog update (PR #149); Ala-Leu_N Source

34. L-alanylglycine transport via proton antiport
   H+ [cytoplasm] + Ala-Gly [cytoplasm] <-> H+ [vacuole] + Ala-Gly [vacuole]
   Note: added after the Biolog update (PR #149); seed:rxn12625;Ala-Gly_N Source

35. Gly-Asn transport via proton symport
   H+ [cytoplasm] + Gly-Asn [cytoplasm] <-> H+ [vacuole] + Gly-Asn [vacuole]
   Note: added after the Biolog update (PR #149); Gly-Asn_N Source

36. L-alanine transport in via proton symport
   H+ [cytoplasm] + L-alanine [cytoplasm] <-> H+ [vacuole] + L-alanine [vacuole]
   Note: added after the Biolog update (PR #149); rhea:29443;L-alanine_N Source

37. Glycine transport (vacuole)
   H+ [cytoplasm] + L-glycine [cytoplasm] <-> H+ [vacuole] + L-glycine [vacuole]
   Note: added after the Biolog update (PR #149); rhea:28899;L-glycine_N Source

38. ATP transport, EC 2.7.4.6
   ATP [cytoplasm] + ADP [vacuole] <-> ADP [cytoplasm] + ATP [vacuole]
   Note: added after Gapfilling (PR #185); rhea:34999; unknown transporter

39. D-mannose 6-phosphate transport
   D-mannose 6-phosphate [cytoplasm] <-> D-mannose 6-phosphate [vacuole]
   Note: added after Gapfilling (PR #185); seed:rxn08880; unknown transporter

40. polyphosphate transport, v-c
   H+ [vacuole] + polyphosphate [vacuole] <-> H+ [cytoplasm] + polyphosphate [cytoplasm]
   Note: Volatile esters and polyphosphate curation (PR #337)

41. L-tyrosine transport
   L-tyrosine [vacuole] <-> L-tyrosine [cytoplasm]
   Genes: ATG22
   Evidence: PMID 17021250

42. L-tyrosine transport
   H+ [vacuole] + L-tyrosine [cytoplasm] -> H+ [cytoplasm] + L-tyrosine [vacuole]
   Genes: VBA2 or AVT1
   Evidence: PMID 15572352

43. L-tyrosine transport
   H+ [vacuole] + L-tyrosine [vacuole] -> H+ [cytoplasm] + L-tyrosine [cytoplasm]
   Genes: AVT3 or AVT4
   Evidence: PMID 11274162